Path2Models BMID000000142289: Ascorbate and aldarate metabolism
Organism: Mycoplasma leachii (strain 99/014/6)
1 reaction and 1 gene.
The model assigns no subsystems; reactions are grouped by the KEGG pathway of their KEGG reaction, so a group may be only a fragment of its pathway. Arrows are two-way because the pipeline did not curate directions.

1. R07671, EC 2.7.1.69
   ascorbate + Protein N(pi)-phospho-L-histidine <-> Protein histidine + L-ascorbate-6-phosphate  (intracellular)
   Genes: MLEA_005660